1261060.4 (emmamglass/bacterialvaginosis_interactions): Pyrimidine metabolism
Organism: Gardnerella vaginalis JCP7672
34 reactions and 34 genes.
The model file names no subsystems; reactions are grouped by the subsystem or pathway that their identifiers have in BiGG, VMH, KEGG or MetaCyc, so a group may be only a fragment of its pathway.
Gene identifiers with a prefix, such as pas:Pars_2202, appear to be sequence matches in KEGG and can belong to other species.

1. P1,P4-Bis(5'-Uridyl)-Tetraphosphate Uridylohydrolase, EC 3.6.1.17
   UppppU + H2O => UTP + UMP + H+  (cytosol)
   Genes: pas:Pars_2202

2. CTP aminohydrolase, EC 3.5.4.13
   H2O + CTP + H+ <=> NH3 + UTP  (cytosol)
   Genes: gvh:HMPREF9231_0072

3. CTP synthase, EC 6.3.4.2
   H2O + ATP + L-Glutamine + UTP => ADP + Phosphate + L-Glutamate + CTP + 2 H+  (cytosol)
   Genes: gvh:HMPREF9231_0452

4. Utp:Ammonia Ligase (Adp-Forming), EC 6.3.4.2
   ATP + NH3 + UTP => ADP + Phosphate + CTP + 2 H+  (cytosol)
   Genes: gvh:HMPREF9231_0452

5. Ump Kinase, EC 2.7.4.14, 2.7.4.22, 2.7.4.4
   ATP + H+ + UMP <=> ADP + UDP  (cytosol)
   Genes: ske:Sked_19860 or gvg:HMPREF0421_20809

6. Rxnqt-4150, EC 3.1.3.5
   H2O + UMP => Uridine + Phosphate  (cytosol)
   Genes: bih:BIP78_1623

7. Uridine:Phosphate Alpha-D-Ribosyltransferase, EC 2.4.2.2, 2.4.2.3
   Phosphate + Uridine <=> Uracil + Ribose 1-phosphate  (cytosol)
   Genes: psyt:DSAG12_03462

8. UMP diphosphorylase, EC 2.4.2.9
   Uracil + PRPP => PPi + H+ + UMP  (cytosol)
   Genes: gvg:HMPREF0421_20089

9. dUTP:uridine 5'-phosphotransferase, EC 2.7.1.48
   Uridine + dUTP <=> H+ + UMP + dUDP  (cytosol)

10. 2'-Deoxyuridine 5'-diphosphate:oxidized-thioredoxin, EC 1.17.4.1
   UDP + trdrd <=> dUDP + trdox + H2O  (cytosol)
   Genes: gvg:HMPREF0421_21332 or mev:Metev_0772 or gva:HMPREF0424_0176

11. ATP:dUMP phosphotransferase, EC 2.7.4.4, 2.7.4.9
   ATP + H+ + dUMP <=> ADP + dUDP  (cytosol)
   Genes: gvg:HMPREF0421_20269

12. 2'-Deoxycytidine diphosphate:oxidized-thioredoxin 2'-oxidoreductase, EC 1.17.4.1
   CDP + trdrd <=> dCDP + H2O + trdox  (cytosol)
   Genes: gvg:HMPREF0421_21332 or mev:Metev_0772 or gva:HMPREF0424_0176

13. Cytidylate Kinase, EC 2.7.4.14, 2.7.4.25
   dCMP + ATP + H+ <=> ADP + dCDP  (cytosol)
   Genes: ske:Sked_19860

14. Thioredoxin Reductase (Nadph), EC 1.6.4.5, 1.8.1.9
   NADPH + H+ + trdox <=> NADP + trdrd  (cytosol)
   Genes: tvo:TVG1183005 or gvg:HMPREF0421_20118 or tsm:ASU32_13775 or cmr:Cycma_1744

15. deoxyuridine:orthophosphate 2-deoxy-D-ribosyltransferase, EC 2.4.2.1, 2.4.2.23, 2.4.2.3
   Phosphate + Deoxyuridine <=> Uracil + deoxyribose-1-phosphate  (cytosol)
   Genes: psyt:DSAG12_03462

16. Dctp Deaminase, EC 3.5.4.13
   dCTP + H2O + H+ <=> dUTP + NH3  (cytosol)
   Genes: gvh:HMPREF9231_0072

17. Dutp Pyrophosphatase, EC 3.6.1.19, 3.6.1.23
   H2O + dUTP => dUMP + PPi + 2 H+  (cytosol)
   Genes: gvg:HMPREF0421_20624 or cst:CLOST_0588 or gvh:HMPREF9231_1158 or hadh:FRZ61_49710

18. 5'-Nucleotidase (Dump), EC 3.1.3.5
   H2O + dUMP => Deoxyuridine + Phosphate  (cytosol)
   Genes: bih:BIP78_1623

19. 5,10-Methylenetetrahydrofolate:dUMP C-methyltransferase, EC 2.1.1.45
   5-10-Methylenetetrahydrofolate + dUMP => dTMP + Dihydrofolate  (cytosol)
   Genes: gvg:HMPREF0421_20547

20. Thymidylate Kinase, EC 2.7.4.12, 2.7.4.13, 2.7.4.9
   dTMP + ATP + H+ <=> dTDP + ADP  (cytosol)
   Genes: gvg:HMPREF0421_20269

21. Atp:Dtdp Phosphotransferase, EC 2.7.4.6
   ATP + dTDP <=> TTP + ADP  (cytosol)

22. 5'-nucleotidase (dTMP), EC 3.1.3.35, 3.1.3.5
   H2O + dTMP => Thymidine + Phosphate  (cytosol)
   Genes: bih:BIP78_1623

23. Cytidine-5'-Monophosphate Phosphoribohydrolase, EC 3.2.2.10
   CMP + H2O <=> Cytosine + alpha-D-Ribose 5-phosphate  (cytosol)
   Genes: prag:EKN56_03970

24. OPRT, EC 2.4.2.10
   Orotidylic acid + PPi + H+ <=> Orotate + PRPP  (cytosol)
   Genes: bpsp:AH67_07940 or gvh:HMPREF9231_0811

25. (S)-dihydroorotate:quinone oxidoreductase, EC 1.3.5.2
   S-Dihydroorotate + Chinone <=> Quinol + Orotate  (cytosol)
   Genes: gvh:HMPREF9231_1161

26. (S)-Dihydroorotate:Nad+ Oxidoreductase, EC 1.3.1.14, 1.3.3.2
   NAD + S-Dihydroorotate <=> NADH + H+ + Orotate  (cytosol)
   Genes: gvg:HMPREF0421_20752

27. Cytidylate Kinase, EC 2.7.4.14, 2.7.4.25
   ATP + CMP + H+ <=> ADP + CDP  (cytosol)
   Genes: ske:Sked_19860

28. 5'-Nucleotidase (Dcmp), EC 3.1.3.-, 3.1.3.5
   H2O + dCMP => Deoxycytidine + Phosphate  (cytosol)
   Genes: bih:BIP78_1623

29. Cytidine-5'-Monophosphate Phosphohydrolase, EC 3.1.3.5, 3.1.3.91
   H2O + CMP => Cytidine + Phosphate  (cytosol)
   Genes: bih:BIP78_1623

30. ATP:pseudouridine 5'-phosphotransferase, EC 2.7.1.83
   Pseudouridine + ATP <=> Pseudouridine 5'-phosphate + ADP + H+  (cytosol)
   Genes: gvg:HMPREF0421_21148

31. CARBPSYN-RXN, EC 6.3.5.5
   H2O + 2 ATP + L-Glutamine + H2CO3 => Carbamoylphosphate + 2 ADP + Phosphate + L-Glutamate + 2 H+  (cytosol)
   Genes: haxi:HAALTHF_04080n or gvg:HMPREF0421_20757 or gvg:HMPREF0421_20758

32. ASPCARBTRANS-RXN, EC 2.1.3.2
   L-Aspartate + Carbamoylphosphate => N-Carbamoyl-L-aspartate + Phosphate + H+  (cytosol)
   Genes: gvg:HMPREF0421_20748

33. Dihydroorotase, EC 3.5.2.3
   H+ + N-Carbamoyl-L-aspartate <=> H2O + S-Dihydroorotate  (cytosol)
   Genes: gvg:HMPREF0421_20749

34. ODCase, EC 4.1.1.23
   H+ + Orotidylic acid => CO2 + UMP  (cytosol)
   Genes: gvg:HMPREF0421_20750 or gvh:HMPREF9231_0805